AGORA2 Escherichia coli O103H2 str CVM9450: Glycine, serine, alanine, and threonine metabolism
Organism: Escherichia coli O103H2 str CVM9450
22 reactions and 39 genes.

1. Aminoacetone:Oxygen Oxidoreductase (Deaminating) (Flavin-Containing), EC 1.4.3.21, 1.4.3.4, 1.4.3.6
   ammonioacetone + H2O + O2 => Hydrogen peroxide + methylglyoxal + Ammonium  (cytosol)
   Genes: BD93_RS06325

2. aspartate kinase, irreversible
   L-aspartate + ATP => 4-Phospho-L-aspartate + ADP  (cytosol)
   Genes: 1165941.3.3283.peg or 1165941.3.3763.peg or 1165941.3.5093.peg

3. aspartate-semialdehyde dehydrogenase, EC 1.2.1.11
   L-Aspartate 4-semialdehyde + NADP+ + phosphate <=> 4-Phospho-L-aspartate + H+ + NADPH  (cytosol)
   Genes: 1165941.3.2955_2.peg or 1165941.3.3547_2.peg

4. choline dehydrogenase, EC 1.1.1.-, 1.1.1.1
   Choline + NAD+ => betaine aldehyde + H+ + NADH  (cytosol)
   Genes: (BD93_RS23445 or WP_001159103.1) or (BD93_RS23350 or WP_000737339.1 or BD93_RS14035 or BD93_RS09655 or WP_000855625.1 or BD93_RS02545 or BD93_RS11310)

5. betaine-aldehyde dehydrogenase, EC 1.2.1.8
   betaine aldehyde + H2O + NAD+ => glycine betaine + 2 H+ + NADH  (cytosol)
   Genes: BD93_RS23440

6. betaine-aldehyde dehydrogenase, EC 1.2.1.8
   betaine aldehyde + H2O + NADP+ => glycine betaine + 2 H+ + NADPH  (cytosol)
   Genes: BD93_RS23440

7. homoserine dehydrogenase (NADH), EC 1.1.1.3
   L-homoserine + NAD+ <=> L-Aspartate 4-semialdehyde + H+ + NADH  (cytosol)
   Genes: 1165941.3.3283_1.peg or 1165941.3.3763_1.peg

8. homoserine dehydrogenase (NADPH), EC 1.1.1.3
   L-homoserine + NADP+ <=> L-Aspartate 4-semialdehyde + H+ + NADPH  (cytosol)
   Genes: 1165941.3.3283.peg or 1165941.3.3763.peg

9. homoserine kinase, EC 2.7.1.39
   ATP + L-homoserine => ADP + H+ + O-phosphonato-L-homoserine(2-)  (cytosol)
   Genes: 1165941.3.3762_6.peg

10. Threonine Synthase, EC 4.2.3.1
   H2O + O-phosphonato-L-homoserine(2-) => phosphate + L-threonine  (cytosol)
   Genes: 1165941.3.3761.peg

11. Threonine aldolase
   L-threonine => Acetaldehyde + Glycine  (cytosol)
   Genes: 1165941.3.5324.peg

12. glycine-cleavage complex, EC 1.4.4.2
   Glycine + H+ + Lipoylprotein => S-Aminomethyldihydrolipoylprotein + CO2  (cytosol)
   Genes: BD93_RS24885

13. glycine cleavage complex, EC 2.1.2.10
   S-Aminomethyldihydrolipoylprotein + 5,6,7,8-Tetrahydrofolate => Dihydrolipolprotein + 5,10-Methylenetetrahydrofolate + Ammonium  (cytosol)
   Genes: (BD93_RS24875 and BD93_RS24880) or (BD93_RS22145 or WP_001028614.1)

14. glycine-cleavage complex, EC 1.8.1.4
   Dihydrolipolprotein + NAD+ => H+ + Lipoylprotein + NADH  (cytosol)
   Genes: BD93_RS07530 or (BD93_RS24885 and BD93_RS24880) or (unknown gene and BD93_RS24880 and unknown gene)

15. Glycine Hydroxymethyltransferase, Reversible, EC 2.1.2.1
   L-serine + 5,6,7,8-Tetrahydrofolate <=> Glycine + H2O + 5,10-Methylenetetrahydrofolate  (cytosol)
   Genes: 1165941.3.2399.peg

16. glycine C-acetyltransferase, EC 2.3.1.29
   Acetyl-CoA + Glycine <=> L-2-amino-3-oxobutanoic acid + CoA  (cytosol)
   Genes: 1165941.3.3179_5.peg or 1165941.3.4557_4.peg

17. L-threonine dehydrogenase, EC 1.1.1.103
   NAD+ + L-threonine => L-2-amino-3-oxobutanoic acid + H+ + NADH  (cytosol)
   Genes: 1165941.3.4556.peg

18. L-Threonine Deaminase, EC 4.3.1.19
   L-threonine => 2-Oxobutanoate + Ammonium  (cytosol)
   Genes: 1165941.3.1428_3.peg or 1165941.3.2334_2.peg

19. O-carbamoyl-L-serine ammonia-lyase (decarboxylating; pyruvate-forming)
   H2O + H+ + O-Carbamoyl-L-serine <=> CO2 + 2 Ammonium + Pyruvate  (cytosol)
   Genes: WP_000624303.1 or WP_000626410.1

20. Phosphoserine Transaminase, EC 2.6.1.52
   3-phosphonatooxypyruvate(3-) + L-glutamate => 2-Oxoglutarate + O-Phospho-L-serine  (cytosol)
   Genes: 1165941.3.5379_2.peg

21. Phosphoserine Phosphatase (L-Serine), EC 3.1.3.3
   H2O + O-Phospho-L-serine => phosphate + L-serine  (cytosol)
   Genes: 1165941.3.3778_4.peg

22. d_Serine deaminase, EC 4.3.1.18
   D-serine => Ammonium + Pyruvate  (cytosol)
   Genes: WP_000426426.1 or BD93_RS16495